Alanine, aspartate and glutamate metabolism - Thermotoga sp. RQ7
KEGG pathway thr00250
Organism: Thermotoga sp. RQ7 (Prokaryotes > Bacteria > Thermotogota > Thermotoga)
The steps and any description are KEGG's general ones. This genome's genes are matched to them by orthology.
Class: Metabolism > Amino acid metabolism

Reactions:
- L-Glutamate <=> Ammonia + 2-Oxoglutarate. L-Glutamate + NAD+ + H2O <=> 2-Oxoglutarate + Ammonia + NADH + H+ (R00243, EC 1.4.1.3). Catalysed by glutamate dehydrogenase (NAD(P)+): TRQ7_09235.
- L-Glutamate <=> Ammonia + 2-Oxoglutarate. L-Glutamate + NADP+ + H2O <=> 2-Oxoglutarate + Ammonia + NADPH + H+ (R00248, EC 1.4.1.13, 1.4.1.3). Catalysed by glutamate dehydrogenase (NAD(P)+): TRQ7_09235; glutamate synthase (NADPH) small chain: TRQ7_05510, TRQ7_08245.
- L-Glutamine + 2-Oxoglutarate => L-Glutamate. 2 L-Glutamate + NADP+ <=> L-Glutamine + 2-Oxoglutarate + NADPH + H+ (R00114, EC 1.4.1.13). Catalysed by glutamate synthase (NADPH) small chain: TRQ7_05510, TRQ7_08245.
- L-Glutamate => L-Glutamine. ATP + L-Glutamate + Ammonia <=> ADP + Orthophosphate + L-Glutamine (R00253, EC 6.3.1.2). Catalysed by glutamine synthetase: TRQ7_09530.
- L-Glutamine => Ammonia + L-Glutamate. L-Glutamine + H2O <=> L-Glutamate + Ammonia (R00256, EC 3.5.1.2, 6.3.5.5). Catalysed by carbamoyl-phosphate synthase large subunit: TRQ7_00850, carB (TRQ7_02025); carbamoyl-phosphate synthase small subunit: TRQ7_02020; phosphoribosylformylglycinamidine synthase subunit PurQ / glutaminase: TRQ7_08115.
- L-Glutamine => Carbamoyl phosphate. 2 ATP + L-Glutamine + HCO3- + H2O <=> 2 ADP + Orthophosphate + L-Glutamate + Carbamoyl phosphate (R00575, EC 6.3.5.5). Catalysed by carbamoyl-phosphate synthase large subunit: TRQ7_00850, carB; carbamoyl-phosphate synthase small subunit: TRQ7_02020.
- L-Glutamine => D-Glucosamine 6-phosphate. L-Glutamine + D-Fructose 6-phosphate <=> L-Glutamate + D-Glucosamine 6-phosphate (R00768, EC 2.6.1.16). Catalysed by glutamine---fructose-6-phosphate transaminase (isomerizing): TRQ7_00585, TRQ7_04225.
- L-Glutamine => 5-Phosphoribosylamine. 5-Phosphoribosylamine + Diphosphate + L-Glutamate <=> L-Glutamine + 5-Phospho-alpha-D-ribose 1-diphosphate + H2O (R01072, EC 2.4.2.14). Catalysed by amidophosphoribosyltransferase: TRQ7_08105.
- L-Aspartate <=> Oxaloacetate. L-Aspartate + 2-Oxoglutarate <=> Oxaloacetate + L-Glutamate (R00355, EC 2.6.1.1). Catalysed by aspartate aminotransferase: TRQ7_05865, TRQ7_08065.
- L-Aspartate => Fumarate. L-Aspartate <=> Fumarate + Ammonia (R00490, EC 4.3.1.1). Catalysed by aspartate ammonia-lyase: TRQ7_02635.
- L-Aspartate => N6-(1,2-Dicarboxyethyl)-AMP. GTP + IMP + L-Aspartate <=> GDP + Orthophosphate + N6-(1,2-Dicarboxyethyl)-AMP (R01135, EC 6.3.4.4). Catalysed by adenylosuccinate synthase: TRQ7_08815.
- N6-(1,2-Dicarboxyethyl)-AMP => Fumarate. N6-(1,2-Dicarboxyethyl)-AMP <=> Fumarate + AMP (R01083, EC 4.3.2.2). Catalysed by adenylosuccinate lyase: TRQ7_08820.
- L-Aspartate => N-Carbamoyl-L-aspartate. Carbamoyl phosphate + L-Aspartate <=> Orthophosphate + N-Carbamoyl-L-aspartate (R01397, EC 2.1.3.2). Catalysed by aspartate carbamoyltransferase: pyrB (TRQ7_05500).
- L-Aspartate => N-(L-Arginino)succinate. ATP + L-Citrulline + L-Aspartate <=> AMP + Diphosphate + N-(L-Arginino)succinate (R01954, EC 6.3.4.5). Catalysed by argininosuccinate synthase: TRQ7_07410.
- N-(L-Arginino)succinate => Fumarate. N-(L-Arginino)succinate <=> Fumarate + L-Arginine (R01086, EC 4.3.2.1). Catalysed by argininosuccinate lyase: TRQ7_07405.
